BiGG (Jingyi-Cai/OptME): Energy Production and Conversion
Organism: an organism or community that the file does not name
15 reactions.
The model file names no subsystems; reactions are grouped by the subsystem or pathway that their identifiers have in BiGG, VMH, KEGG or MetaCyc, so a group may be only a fragment of its pathway.

1. Acylphosphatase (2) (ACYP_3)
   Acetyl phosphate + H2O → Acetate + 2 H+ + Phosphate  (cytosol)

2. Acetyl-CoA synthetase (ACS_1)
   Acetate + ATP + CoA + H+ → Acetyl-CoA + AMP + Diphosphate  (cytosol)

3. Salicin 6-phosphate glucohydrolase (6PHBG2)
   H2O + Salicin 6-phosphate ⇌ 2-(Hydroxymethyl)phenol + Beta D glucose 6 phosphate  (cytosol)

4. Isocitrate:NADP+ oxidoreductase (decarboxylating) (ICITRED)
   Isocitrate + NADP+ ⇌ H+ + NADPH + Oxalosuccinate  (cytosol)

5. Oxalosuccinate carboxy-lyase (2-oxoglutarate-forming) (OSUCCL)
   H+ + Oxalosuccinate → 2-Oxoglutarate + CO2  (cytosol)

6. Phosphofructokinase (s7p) (PFK_4)
   ATP + Sedoheptulose 7-phosphate → ADP + Sedoheptulose 1,7-bisphosphate  (cytosol)

7. D-ribulokinase (reversible) (RBK_Dr_1)
   ATP + D-Ribulose → ADP + D-Ribulose 5-phosphate  (cytosol)

8. Acetolactate synthase (ACLS_a), EC 2.2.1.6
   H+ + Pyruvate + Thiamine diphosphate → CO2 + Hydroxy ethyl Thiamin diphosphate  (cytosol)

9. Glyceraldehyde-3-phosphate dehydrogenase (NADP) (GAPDy)
   3-Phospho-D-glyceroyl phosphate + NADPH → Glyceraldehyde 3-phosphate + NADP+ + Phosphate  (cytosol)

10. Glyceraldehyde-3-phosphate dehydrogenase (GAPD_1)
   Glyceraldehyde 3-phosphate + NAD+ + Phosphate → 3-Phospho-D-glyceroyl phosphate + NADH  (cytosol)

11. FADH2 dehydrogenase (menaquinone 7 as acceptor) (FADH2D)
   FADH2 + Menaquinone 7 → FAD + Menaquinol 7  (cytosol)

12. Succinate dehydrogenase dehydrogenase (menaquinone 8 as acceptor) (SUCD2)
   FADH2 + Fumarate + Menaquinol 7 → FAD + 2 H+ + Menaquinone 7 + Succinate  (cytosol)

13. Lactate-quinone oxidoreductase (L_LACD3_1)
   L-Lactate + Menaquinone 7 → Menaquinol 7 + Pyruvate  (cytosol)

14. Pyruvate:menaquinone oxidoreductase (POX3)
   H2O + Menaquinone 7 + Pyruvate → Acetate + CO2 + Menaquinol 7  (cytosol)

15. Malate dehydrogenase (menaquinone 7 as acceptor) (MDH3_1)
   L-Malate + Menaquinone 7 → Menaquinol 7 + Oxaloacetate  (cytosol)